Pathway: Sulfur cycle - Rugositalea oryzae
KEGG pathway rhz01320
Organism: Rugositalea oryzae (Prokaryotes > Bacteria > Alphaproteobacteria > Rugositalea)
Projected from a reference pathway through KEGG orthologs, so not all of it need apply to this organism.
Class: Pathway map

Assimilatory sulfate reduction, sulfate => H2S (module M00176, complete in this genome):
1) Sulfate => Adenylyl sulfate. ATP + Sulfate <=> Diphosphate + Adenylyl sulfate (R00529, EC 2.7.7.4). Catalysed by bifunctional enzyme CysN/CysC: RHPLAN_51790; sulfate adenylyltransferase subunit 2: RHPLAN_51780.
2) Adenylyl sulfate => 3'-Phosphoadenylyl sulfate. ATP + Adenylyl sulfate <=> ADP + 3'-Phosphoadenylyl sulfate (R00509, EC 2.7.1.25). Catalysed by bifunctional enzyme CysN/CysC: RHPLAN_51790.
3) 3'-Phosphoadenylyl sulfate => Sulfite. Thioredoxin + 3'-Phosphoadenylyl sulfate <=> Thioredoxin disulfide + Sulfite + Adenosine 3',5'-bisphosphate (R02021, EC 1.8.4.8). Catalysed by phosphoadenosine phosphosulfate reductase: RHPLAN_31280.
4) Sulfite => Hydrogen sulfide. Hydrogen sulfide + 3 NADP+ + 3 H2O <=> Sulfite + 3 NADPH + 3 H+ (R00858, EC 1.8.1.2). Catalysed by sulfite reductase (NADPH) flavoprotein alpha-component: RHPLAN_53730; sulfite reductase (NADPH) hemoprotein beta-component: RHPLAN_31320.

Further reactions:
* Thiosulfate => Sulfate. Thiosulfate + 5 H2O + 8 Ferricytochrome c <=> 2 Sulfate + 8 Ferrocytochrome c + 10 H+ (R10151). Catalysed by L-cysteine S-thiosulfotransferase: RHPLAN_09250, RHPLAN_54740; L-cysteine S-thiosulfotransferase: RHPLAN_09280, RHPLAN_54730; S-sulfosulfanyl-L-cysteine sulfohydrolase: RHPLAN_54770; sulfane dehydrogenase subunit SoxC: RHPLAN_07030, RHPLAN_21610, RHPLAN_44710, RHPLAN_62720; sulfur-oxidizing protein SoxY: RHPLAN_09270, RHPLAN_54750; sulfur-oxidizing protein SoxZ: RHPLAN_09260, RHPLAN_54760; S-disulfanyl-L-cysteine oxidoreductase SoxD: RHPLAN_07040, RHPLAN_21620, RHPLAN_44720, RHPLAN_62710.
* Hydrogen sulfide => Sulfur. Hydrogen sulfide + 2 Ferricytochrome c <=> Sulfur + 2 Ferrocytochrome c + 2 H+ (R09499, EC 1.8.2.3). Catalysed by sulfide dehydrogenase [flavocytochrome c] flavoprotein chain: RHPLAN_09290.
* Hydrogen sulfide => L-Cysteine. O-Acetyl-L-serine + Hydrogen sulfide <=> L-Cysteine + Acetate (R00897, EC 2.5.1.47). Catalysed by cysteine synthase: RHPLAN_33660.

Modules complete in this genome:
* Cysteine biosynthesis, serine => cysteine (M00021)
* Assimilatory sulfate reduction, sulfate => H2S (M00176)
* Sulfur oxidation, SOX system, thiosulfate => sulfate (M00595)
